Reactions with no subsystem in an organism or community that the file does not name (part 2 of 2)
Subsystem of SRR22360821_bin.11 (ParkinsonLab/Chicken_microbiome), a genome-scale metabolic model of an organism or community that the file does not name. It holds 387 reactions and 26 genes.

reaction | equation | compartment | EC | gene rule | PMID
rxn05593_c0: Myo-inositol transporter 1 | H+ [extracellular space] + L-Inositol [extracellular space] <=> H+ [cytosol] + L-Inositol [cytosol] | several | - | k141_61103_2262_3251 | -
rxn08752_c0: Na+/myo-inositol symporter (periplasm) | Na+ [extracellular space] + L-Inositol [extracellular space] <=> L-Inositol [cytosol] + Na+ [cytosol] | several | - | k141_61103_2262_3251 | -
rxn05595_c0: potassium irreversible transport via proton symporter | H+ [cytosol] + K+ [extracellular space] <=> H+ [extracellular space] + K+ [cytosol] | several | 2.A.37.-.- | k141_54760_2391_3746 | -
rxn05622_c0: Na(+)-transporting ATPase | H2O [cytosol] + ATP [cytosol] + Na+ [cytosol] => H+ [cytosol] + ADP [cytosol] + Phosphate [cytosol] + Na+ [extracellular space] | several | 3.6.3.7, 7.2.2.1, 7.2.2.3 | k141_18086_3989_5413 or k141_23786_3284_4159 or k141_25725_4721_3594 or k141_44936_3333_1957 or k141_44936_5722_4226 or k141_92484_308_2179 | -
rxn05646_c0: L-rhamnose transport via proton symport | H+ [extracellular space] + L-Rhamnose [extracellular space] <=> H+ [cytosol] + L-Rhamnose [cytosol] | several | - | k141_33062_372_1148 | -
rxn05680_c0: Xanthosine transport via proton symport | H+ [extracellular space] + Xanthosine [extracellular space] <=> H+ [cytosol] + Xanthosine [cytosol] | several | - | k141_67587_5095_6771 | -
rxn05691_c0: L-fucose transport via proton symport | H+ [extracellular space] + L-Fucose [extracellular space] <=> H+ [cytosol] + L-Fucose [cytosol] | several | - | k141_61103_2262_3251 | -
rxn08097_c0: L-alanine transport via ABC system (periplasm) | H2O [cytosol] + ATP [cytosol] + L-Alanine [extracellular space] => H+ [cytosol] + ADP [cytosol] + L-Alanine [cytosol] + Phosphate [cytosol] | several | 3.6.3.22 | k141_33062_399_1142 | -
rxn08233_c0: Chloride/proton antiport | H+ [cytosol] + 2 Cl- [extracellular space] <=> H+ [extracellular space] + 2 Cl- [cytosol] | several | - | k141_65087_2689_1541 | -
rxn08323_c0: deoxyguanosine transport in via proton symport (periplasm) | H+ [extracellular space] + Deoxyguanosine [extracellular space] <=> H+ [cytosol] + Deoxyguanosine [cytosol] | several | - | k141_67587_5095_6771 | -
rxn08715_c0: Mercury (Hg+2) ABC transporter (periplasm) | H2O [cytosol] + ATP [cytosol] + Hg2+ [cytosol] => H+ [cytosol] + ADP [cytosol] + Phosphate [cytosol] + Hg2+ [extracellular space] | several | - | k141_88287_3378_1117 | -
rxn08762_c0: K(+)-importing ATPase | H2O [cytosol] + ATP [cytosol] + K+ [extracellular space] => H+ [cytosol] + ADP [cytosol] + Phosphate [cytosol] + K+ [cytosol] | several | 3.6.3.10, 3.6.3.12, 7.2.2.d | k141_92484_308_2179 | -
rxn08877_c0: maltotetraose transport via ABC system (periplasm) | H2O [cytosol] + ATP [cytosol] + Maltotetraose [extracellular space] => H+ [cytosol] + ADP [cytosol] + Phosphate [cytosol] + Maltotetraose [cytosol] | several | 3.6.3.18, 7.5.2.1 | k141_25725_4721_3594 or k141_61103_2262_3251 | -
rxn09673_c0: maltose transport in via proton symport | Maltose [extracellular space] + H+ [extracellular space] <=> H+ [cytosol] + Maltose [cytosol] | several | - | k141_25725_4721_3576 or k141_61103_2262_3251 | -
rxn01134_c0: Maltose alpha-D-glucosylmutase | Maltose <=> TRHL | cytosol | 5.4.99.16 | - | -
rxn09681_c0: D-fructose transport in via proton symport | H+ [extracellular space] + D-Fructose [extracellular space] <=> H+ [cytosol] + D-Fructose [cytosol] | several | - | k141_61103_2262_3251 | -
rxn10344_c0: Lead (Pb+2) ABC transporter | H2O [cytosol] + ATP [cytosol] + Pb [cytosol] => H+ [cytosol] + ADP [cytosol] + Phosphate [cytosol] + Pb [extracellular space] | several | - | k141_88287_3381_1126 | -
rxn10558_c0: H+/K+ gastric/non-gastric P-ATPase and ABC ATPase | H2O [cytosol] + ATP [cytosol] + K+ [extracellular space] => ADP [cytosol] + Phosphate [cytosol] + H+ [extracellular space] + K+ [cytosol] | several | - | k141_92484_308_2179 | -
rxn10578_c0: Na+/K+-exchanging ATPase | H2O [cytosol] + ATP [cytosol] + Na+ [cytosol] + K+ [extracellular space] => H+ [cytosol] + ADP [cytosol] + Phosphate [cytosol] + Na+ [extracellular space] + K+ [cytosol] | several | - | k141_92484_308_2179 | -
rxn10820_c0: potassium sodium antiporter | Na+ [extracellular space] + K+ [cytosol] <=> Na+ [cytosol] + K+ [extracellular space] | several | - | k141_54760_2391_3746 | -
rxn10822_c0: L-arabinose transport via ABC system | H2O [cytosol] + ATP [cytosol] + D-Arabinose [extracellular space] => H+ [cytosol] + ADP [cytosol] + Phosphate [cytosol] + D-Arabinose [cytosol] | several | - | k141_61103_2262_3251 | -
rxn11140_c0: rxn11140 | H2O [cytosol] + ATP [cytosol] + Maltodextrin [extracellular space] => H+ [cytosol] + ADP [cytosol] + Phosphate [cytosol] + Maltodextrin [cytosol] | several | - | k141_61103_2262_3251 | -
rxn90024_c0: maltodextrin glucosidase | 3 H2O + Maltodextrin => 4 D-Glucose | cytosol | 3.2.1.20 | - | -
rxn12598_c0: Cellobiose transport via proton symport | H+ [extracellular space] + CELB [extracellular space] <=> H+ [cytosol] + CELB [cytosol] | several | - | k141_61103_2262_3251 | -
rxn13753_c0: NADH-Ubiquinone Oxidoreductase (Na+ translocating) | H+ [cytosol] + NADH [cytosol] + 2 Na+ [cytosol] + Ubiquinone-8 [cytosol] => NAD [cytosol] + 2 Na+ [extracellular space] + Ubiquinol-8 [cytosol] | several | - | k141_54760_2391_3746 or k141_63975_3882_5210 | -
rxn13794_c0: 4-Aminobutyrate transport via ABC system | H2O [cytosol] + ATP [cytosol] + GABA [extracellular space] => H+ [cytosol] + ADP [cytosol] + Phosphate [cytosol] + GABA [cytosol] | several | - | k141_82471_6266_7279 | -
rxn13849_c0: D-mannose transport via ABC system | H2O [cytosol] + ATP [cytosol] + D-Mannose [extracellular space] => H+ [cytosol] + ADP [cytosol] + Phosphate [cytosol] + D-Mannose [cytosol] | several | - | k141_33062_399_1151 or k141_61103_2262_3251 | -
rxn00975_c0: ATP:D-mannose 6-phosphotransferase | ATP + D-Mannose => H+ + ADP + D-mannose-6-phosphate | cytosol | 2.7.1.7 | - | -
rxn15270_c0: D-mannose-6-phosphate aldose-ketose-isomerase | D-mannose-6-phosphate <=> 6-O-phosphonato-beta-D-fructofuranose | cytosol | 5.3.1.8 | - | -
rxn13853_c0: D-mannitol transport via ABC system | H2O [cytosol] + ATP [cytosol] + D-Mannitol [extracellular space] => H+ [cytosol] + ADP [cytosol] + Phosphate [cytosol] + D-Mannitol [cytosol] | several | - | k141_61103_2262_3251 | -
rxn05319_c0: H2Ot5 | H2O [extracellular space] <=> H2O [cytosol] | several | - | - | -
rxn05466_c0: Ammonia transport via diffusion | NH3 [extracellular space] <=> NH3 [cytosol] | several | - | - | -
rxn05467_c0: CO2 transporter via diffusion | CO2 [extracellular space] <=> CO2 [cytosol] | several | - | - | -
rxn05468_c0: O2 transport via diffusion | O2 [extracellular space] <=> O2 [cytosol] | several | - | - | -
rxn05481_c0: 5-Methylthio-D-ribose transport in/out via proton symport | H+ [extracellular space] + 5-Methylthio-D-ribose [extracellular space] <=> H+ [cytosol] + 5-Methylthio-D-ribose [cytosol] | several | - | - | -
rxn05634_c0: propionate transp or t in via proton symp or t | H+ [extracellular space] + Propionate [extracellular space] <=> H+ [cytosol] + Propionate [cytosol] | several | 2.A.20.-.- | - | -
rxn05667_c0: Urea transport via facilitate diffusion | Urea [extracellular space] <=> Urea [cytosol] | several | - | - | -
rxn07919_c0: (R)-Propane-1,2-diol transport via diffusion (extracellular to periplasm) | (R)-1,2-Propanediol [cytosol] <=> (R)-1,2-Propanediol [extracellular space] | several | - | - | -
rxn07921_c0: (S)-Propane-1,2-diol transport via diffusion (extracellular to periplasm) | 1,2-Propanediol [cytosol] <=> 1,2-Propanediol [extracellular space] | several | - | - | -
rxn08276_c0: Cyanide transport via diffusion (extracellular to periplasm) | HCN [cytosol] <=> HCN [extracellular space] | several | - | - | -
rxn08358_c0: Dimethyl sulfoxide transport via diffusion (extracellular to periplasm) | DMSO [cytosol] <=> DMSO [extracellular space] | several | - | - | -
rxn08359_c0: Dimethyl sulfide transport via diffusion (extracellular to periplasm) | Methyl sulfide [cytosol] <=> Methyl sulfide [extracellular space] | several | - | - | -
rxn08428_c0: ethanol transport via diffusion (extracellular to periplasm) | Ethanol [cytosol] <=> Ethanol [extracellular space] | several | - | - | -
rxn08635_c0: Glyceraldehyde transport via diffusion (extracellular to periplasm) | D-Glyceraldehyde [cytosol] <=> D-Glyceraldehyde [extracellular space] | several | - | - | -
rxn08685_c0: hydrogen peroxide transport via diffusion (external) | H2O2 [cytosol] <=> H2O2 [extracellular space] | several | - | - | -
rxn08689_c0: h2s transport (periplasm) | H+ [cytosol] + H2S [cytosol] <=> H+ [extracellular space] + H2S [extracellular space] | several | - | - | -
rxn08691_c0: hydrogen transport via diffusion (extracellular to periplasm) | H2 [cytosol] <=> H2 [extracellular space] | several | - | - | -
rxn08751_c0: Indole transport via diffusion (extracellular to periplasm) | indol [cytosol] <=> indol [extracellular space] | several | - | - | -
rxn08956_c0: molybdate transport via diffusion (extracellular to periplasm) | Molybdate [cytosol] <=> Molybdate [extracellular space] | several | - | - | -
rxn08966_c0: nitrious oxide transport via diffusion (extracellular to periplasm) | Nitrous oxide [cytosol] <=> Nitrous oxide [extracellular space] | several | - | - | -
rxn09008_c0: nitric oxide transport via diffusion (extracellular to periplasm) | NO [cytosol] <=> NO [extracellular space] | several | - | - | -
rxn09169_c0: propanal transport via diffusion (extracellular to periplasm) | Propanal [cytosol] <=> Propanal [extracellular space] | several | - | - | -
rxn09317_c0: Trimethylamine N-oxide transport via diffusion (extracellular to periplasm) | (CH3)3NO [cytosol] <=> (CH3)3NO [extracellular space] | several | - | - | -
rxn10470_c0: Methanethiol Transport | MTTL [extracellular space] <=> MTTL [cytosol] | several | - | - | -
rxn10471_c0: Methane Transport | Methane [extracellular space] <=> Methane [cytosol] | several | - | - | -
rxn10480_c0: CO transporter via diffusion | H+ [extracellular space] + CO [cytosol] <=> H+ [cytosol] + CO [extracellular space] | several | - | - | -
rxn10570_c0: Methanol diffusion | Methanol [extracellular space] <=> Methanol [cytosol] | several | - | - | -
rxn10577_c0: Nitrogen exchange, diffusion | N2 [extracellular space] <=> N2 [cytosol] | several | - | - | -
rxn31154_c0: Ex16 | hn [extracellular space] <=> hn [cytosol] | several | - | - | -
rxn39175_c0: TrnRxn_cpd03662 | n-Butanol [cytosol] <=> n-Butanol [extracellular space] | several | - | - | -
rxn90022_c0: Acetone diffusion | Acetone [cytosol] <=> Acetone [extracellular space] | several | - | - | -
rxn90023_c0 | 1,3-Propanediol [cytosol] <=> 1,3-Propanediol [extracellular space] | several | - | - | -
rxn00077_c0: ATP:NAD+ 2'-phosphotransferase | ATP + NAD => H+ + ADP + NADP | cytosol | 2.7.1.23 | - | -
rxn00114_c0: ATP:carbamate phosphotransferase | CO2 + ATP + NH3 <=> 2 H+ + ADP + Carbamoylphosphate | cytosol | 2.7.2.2 | - | -
rxn01018_c0: Carbamoyl-phosphate:L-aspartate carbamoyltransferase | L-Aspartate + Carbamoylphosphate <=> H+ + Phosphate + N-Carbamoyl-L-aspartate | cytosol | 2.1.3.2 | - | -
rxn01019_c0: Carbamoyl-phosphate:L-ornithine carbamoyltransferase | Ornithine + Carbamoylphosphate <=> H+ + Phosphate + Citrulline | cytosol | 2.1.3.3 | - | -
rxn00299_c0: GTP 7,8-8,9-dihydrolase | H2O + GTP => 2 H+ + Formate + 7,8-Dihydroneopterin 3'-triphosphate | cytosol | 3.5.4.16 | - | -
rxn03173_c0: Dihydroneopterin triphosphate pyrophosphatase | H2O + 7,8-Dihydroneopterin 3'-triphosphate => H+ + PPi + Dihydroneopterin phosphate | cytosol | 3.6.1.-, 3.6.1.67 | - | -
rxn03168_c0: Dihydroneopterin monophosphate dephosphorylase | Phosphate + Dihydroneopterin <=> H2O + Dihydroneopterin phosphate | cytosol | 3.6.1.- | - | -
rxn00459_c0: 2-phospho-D-glycerate hydro-lyase (phosphoenolpyruvate-forming) | 2-Phospho-D-glycerate <=> H2O + Phosphoenolpyruvate | cytosol | 4.2.1.11 | - | -
rxn05518_c0: cellobiose transport via PEP:Pyr PTS | Phosphoenolpyruvate [cytosol] + CELB [extracellular space] => Pyruvate [cytosol] + cellobiose 6-phoshate [cytosol] | several | - | k141_61103_2262_3251 | -
rxn05560_c0: D-fructose transport via PEP:Pyr PTS | Phosphoenolpyruvate [cytosol] + D-Fructose [extracellular space] => Pyruvate [cytosol] + D-fructose-1-phosphate [cytosol] | several | - | k141_61103_2262_3251 | -
rxn08535_c0: Fructose transport via PEP:Pyr PTS (f6p generating) (periplasm) | Phosphoenolpyruvate [cytosol] + D-Fructose [extracellular space] => Pyruvate [cytosol] + D-fructose-6-phosphate [cytosol] | several | - | k141_61103_2262_3251 | -
rxn00548_c0: D-fructose-6-phosphate D-erythrose-4-phosphate-lyase (adding phosphate; acetyl-phosphate-forming) | Phosphate + D-fructose-6-phosphate => H2O + D-Erythrose4-phosphate + Acetylphosphate | cytosol | 4.1.2.22 | - | -
rxn01333_c0: sedoheptulose-7-phosphate:D-glyceraldehyde-3-phosphate glyceronetransferase | Glyceraldehyde3-phosphate + Sedoheptulose7-phosphate <=> D-fructose-6-phosphate + D-Erythrose4-phosphate | cytosol | 2.2.1.2 | - | -
rxn02380_c0: beta-D-Glucose 6-phosphate ketol-isomerase | beta-D-Glucose 6-phosphate <=> D-fructose-6-phosphate | cytosol | 5.3.1.9 | - | -
rxn13141_c0: Glucosamine-6-phosphate deaminase | H2O + D-Glucosamine1-phosphate <=> NH3 + D-fructose-6-phosphate | cytosol | - | - | -
rxn05485_c0: N-Acetyl-D-glucosamine transport via PEP:Pyr PTS | Phosphoenolpyruvate [cytosol] + N-Acetyl-D-glucosamine [extracellular space] => Pyruvate [cytosol] + N-Acetyl-D-glucosamine 6-phosphate [cytosol] | several | - | - | -
rxn01505_c0: N-Acetyl-D-glucosamine 1-phosphate 1,6-phosphomutase | N-Acetyl-D-glucosamine 6-phosphate <=> N-Acetyl-D-glucosamine1-phosphate | cytosol | 5.4.2.3, 2.7.5.2 | - | -
rxn00293_c0: UTP:N-acetyl-alpha-D-glucosamine-1-phosphate uridylyltransferase | UTP + N-Acetyl-D-glucosamine1-phosphate <=> PPi + UDP-N-acetylglucosamine | cytosol | 2.7.7.23 | - | -
rxn06729_c0: (R)-3-Hydroxytetradecanoly-[acyl-carrier-protein]:UDP-N-acetyl-glucosamine 3-O-(3-hydroxytetradecanoyl)transferase | UDP-N-acetylglucosamine + HMA => ACP + UDP-3-O-(beta-hydroxymyristoyl)-N-acetylglucosamine | cytosol | 2.3.1.129 | - | -
rxn00532_c0: 3-oxopropanoate:NADP+ oxidoreductase (CoA-malonylating) | CoA + NADP + 3-Oxopropanoate <=> H+ + NADPH + Malonyl-CoA | cytosol | 1.2.1.75 | - | -
rxn05275_c0: b-ketoacyl synthetase (Iso-C17:0) | 17 H+ + 12 NADPH + 6 Malonyl-CoA + Isovaleryl-CoA => 6 CO2 + 5 H2O + 7 CoA + 12 NADP + fa11 | cytosol | - | - | -
rxn05276_c0: b-ketoacyl synthetase (Anteiso-C17:0) | 17 H+ + 12 NADPH + 6 Malonyl-CoA + 2-Methylbutyryl-CoA => 6 CO2 + 5 H2O + 7 CoA + 12 NADP + fa12 | cytosol | - | - | -
rxn00834_c0: IMP:NAD+ oxidoreductase | H2O + NAD + IMP <=> H+ + NADH + XMP | cytosol | 1.1.1.205 | - | -
rxn00916_c0: Xanthosine-5'-phosphate:ammonia ligase (AMP-forming) | ATP + NH3 + XMP => 3 H+ + PPi + AMP + GMP | cytosol | 6.3.5.2, 6.3.4.1 | - | -
rxn01961_c0: Xanthosine 5'-phosphate phosphohydrolase | H2O + XMP => Phosphate + Xanthosine | cytosol | 3.1.3.5 | - | -
rxn01100_c0: ATP:3-phospho-D-glycerate 1-phosphotransferase | ATP + 3-Phosphoglycerate <=> ADP + 1,3-Bisphospho-D-glycerate | cytosol | 2.7.2.3 | - | -
rxn00781_c0: D-Glyceraldehyde-3-phosphate:NAD+ oxidoreductase(phosphorylating) | NAD + Phosphate + Glyceraldehyde3-phosphate <=> H+ + NADH + 1,3-Bisphospho-D-glycerate | cytosol | 1.2.1.12, 1.2.1.59 | - | -
rxn01207_c0: 4-methyl-2-oxopentanoate:NAD+ oxidoreductase (CoA-mehtylpropanoylating) | NAD + CoA + 4MOP => CO2 + NADH + Isovaleryl-CoA | cytosol | 1.2.1.25 | - | -
rxn01213_c0: Dimethylallyl-diphosphate:isopentenyl-diphosphate | Isopentenyldiphosphate + DMAPP <=> H+ + PPi + Geranyldiphosphate | cytosol | 2.5.1.1 | - | -
rxn01466_c0: Geranyl-diphosphate:isopentenyl-diphosphate geranyltrans-transferase | Isopentenyldiphosphate + Geranyldiphosphate => H+ + PPi + Farnesyldiphosphate | cytosol | 2.5.1.10 | - | -
rxn09345_c0: Undecaprenyl diphosphate synthase | 8 Isopentenyldiphosphate + Farnesyldiphosphate => 8 H+ + 8 PPi + Bactoprenyl diphosphate | cytosol | 2.5.1.31 | - | -
rxn01267_c0: rxn01267 | H+ + Quinolinate => CO2 + Niacin | cytosol | - | - | -
rxn01739_c0: ATP:shikimate 3-phosphotransferase | ATP + Shikimate => H+ + ADP + 3-phosphoshikimate | cytosol | 2.7.1.71 | - | -
rxn01740_c0: Shikimate:NADP+ 3-oxidoreductase | NADP + Shikimate <=> H+ + NADPH + 3-Dehydroshikimate | cytosol | 1.1.1.25 | - | -
rxn01967_c0: beta-D-Glucose 1-phosphate 1,6-phosphomutase | beta-D-Glucose 1-phosphate <=> beta-D-Glucose 6-phosphate | cytosol | 5.4.2.6 | - | -
rxn12204_c0: alpha-D-glucose 1,6-phosphomutase | Glucose-1-phosphate <=> beta-D-Glucose 6-phosphate | cytosol | 5.4.2.2, 2.7.5.1 | - | -
rxn02155_c0: ATP:nicotinamide-nucleotide adenylyltransferase | ATP + Nicotinate ribonucleotide <=> PPi + Deamido-NAD | cytosol | 2.7.7.18 | - | -
rxn02213_c0: 3-Dehydroquinate hydro-lyase | 5-Dehydroquinate => H2O + 3-Dehydroshikimate | cytosol | 4.2.1.10 | - | -
rxn02269_c0: (S)-3-methyl-2-oxopentanoate:NAD+ 2-oxidoreductase (CoA-methylbutanoylating) | NAD + CoA + 3MOP => CO2 + NADH + 2-Methylbutyryl-CoA | cytosol | 1.2.1.25 | - | -
rxn02284_c0: UDP-N-acetylmuramate:NADP+ oxidoreductase | H+ + UDP-N-acetylglucosamine enolpyruvate + NADH => NAD + UDP-MurNAc | cytosol | 1.3.1.98, 1.1.1.158 | - | -
rxn02405_c0: CTP:3-deoxy-D-manno-octulosonate cytidylyltransferase | CTP + KDO => H+ + PPi + CMP-KDO | cytosol | 2.7.7.38 | - | -
rxn03136_c0: 1-(5'-Phosphoribosyl)-5-amino-4-(N-succinocarboxamide)-imidazole AMP-lyase | SAICAR <=> H+ + AICAR + Fumarate | cytosol | 4.3.2.2 | - | -
rxn00800_c0: N6-(1,2-dicarboxyethyl)AMP AMP-lyase (fumarate-forming) | Adenylosuccinate <=> AMP + Fumarate | cytosol | 4.3.2.2 | - | -
rxn05561_c0: Transport of dicarboxylates, extracellular | 2 H+ [extracellular space] + Fumarate [extracellular space] <=> 2 H+ [cytosol] + Fumarate [cytosol] | several | 2.A.56.-.- | - | -
rxn13251_c0: Fumarate dependent DHORD | S-Dihydroorotate + Fumarate => Orotate + Succinate | cytosol | 1.3.98.1, 1.3.3.1 | - | -
rxn03840_c0: PABB | NH3 + Chorismate <=> H2O + ADC | cytosol | - | - | -
rxn03841_c0: 4-amino-4-deoxychorismate pyruvate-lyase | ADC => H+ + Pyruvate + ABEE | cytosol | 4.1.3.38 | - | -
rxn12955_c0: Dihydropteroate synthase | ABEE + 2-amino-6-(hydroxymethyl)-7,8-dihydropteridin-4-ol <=> H2O + Dihydropteroate | cytosol | - | - | -
rxn03883_c0: D-arabinitol:NAD 4-oxidoreductase | NAD + D-Lyxitol <=> H+ + NADH + D-Lyxulose | cytosol | 1.1.1.11 | - | -
rxn01199_c0: ATP:D-xylulose 5-phosphotransferase | ATP + D-Lyxulose => H+ + ADP + D-Xylulose5-phosphate | cytosol | 2.7.1.17 | - | -
rxn01116_c0: D-Ribulose-5-phosphate 3-epimerase | D-Ribulose5-phosphate <=> D-Xylulose5-phosphate | cytosol | 5.1.3.1 | - | -
rxn01187_c0: D-Xylulose 5-phosphate D-glyceraldehyde-3-phosphate-lyase (adding phosphate; acetyl-phosphate-forming) | Phosphate + D-Xylulose5-phosphate => H2O + Glyceraldehyde3-phosphate + Acetylphosphate | cytosol | 4.1.2.22, 4.1.2.9 | - | -
rxn01200_c0: Sedoheptulose-7-phosphate:D-glyceraldehyde-3-phosphate glycolaldehyde transferase | Glyceraldehyde3-phosphate + Sedoheptulose7-phosphate <=> ribose-5-phosphate + D-Xylulose5-phosphate | cytosol | 2.2.1.1 | - | -
rxn00777_c0: D-ribose-5-phosphate aldose-ketose-isomerase | ribose-5-phosphate <=> D-Ribulose5-phosphate | cytosol | 5.3.1.6 | - | -
rxn05144_c0: Pyridoxal 5-phosphate synthase | L-Glutamine + Glyceraldehyde3-phosphate + D-Ribulose5-phosphate => H+ + 3 H2O + L-Glutamate + Phosphate + Pyridoxal phosphate | cytosol | 4.3.3.6 | - | -
rxn15228_c0: Sedoheptulose-7-phosphate:D-glyceraldehyde-3-phosphate glycolaldehyde transferase | Glyceraldehyde3-phosphate + Sedoheptulose7-phosphate <=> D-Xylulose5-phosphate + alpha-D-Ribose 5-phosphate | cytosol | 2.2.1.1 | - | -
rxn15115_c0: D-Ribose 1,5-phosphomutase | Ribose 1-phosphate <=> alpha-D-Ribose 5-phosphate | cytosol | 5.4.2.2, 2.7.5.1 | - | -
rxn03917_c0: D-glycero-beta-D-manno-heptose-7-phosphate aldose-ketose-isomerase | Sedoheptulose7-phosphate <=> D-Glycero-D-manno-heptose7-phosphate | cytosol | 5.3.1.28 | - | -
rxn03918_c0: ATP:D-glycero-beta-D-manno-heptose 7-phosphate 1-phosphotransferase | ATP + D-Glycero-D-manno-heptose7-phosphate => H+ + ADP + D-Glycero-D-manno-heptose1-7-bisphosphate | cytosol | 2.7.1.167 | - | -
rxn03919_c0: D-glycero-beta-D-manno-heptose 1,7-bisphosphate 7-phosphohydrolase | H2O + D-Glycero-D-manno-heptose1-7-bisphosphate => Phosphate + D-Glycero-D-manno-heptose1-phosphate | cytosol | 3.1.3.82 | - | -
rxn03916_c0: ATP:D-glycero-beta-D-manno-heptose 1-phosphate adenylyltransferase | ATP + D-Glycero-D-manno-heptose1-phosphate <=> PPi + ADP-D-glycero-D-manno-heptose | cytosol | 2.7.7.70 | - | -
rxn03511_c0: ADP-D-glycero-D-manno-heptose 6-epimerase | ADP-D-glycero-D-manno-heptose <=> ADP-L-glycero-D-manno-heptose | cytosol | 5.1.3.20 | - | -
rxn05224_c0: Riboflavin permease | Riboflavin [extracellular space] <=> Riboflavin [cytosol] | several | - | - | -
rxn05243_c0: Branched chain amino acid:H+ symporter (Leucine) | H+ [extracellular space] + L-Leucine [extracellular space] <=> H+ [cytosol] + L-Leucine [cytosol] | several | - | - | -
rxn05244_c0: Branched chain amino acid:H+ symporter (Isoleucine) | H+ [extracellular space] + L-Isoleucine [extracellular space] <=> H+ [cytosol] + L-Isoleucine [cytosol] | several | - | - | -
rxn05300_c0: THRt2 | H+ [extracellular space] + L-Threonine [extracellular space] <=> H+ [cytosol] + L-Threonine [cytosol] | several | - | - | -
rxn05301_c0: TYRt6 | H+ [extracellular space] + L-Tyrosine [extracellular space] <=> H+ [cytosol] + L-Tyrosine [cytosol] | several | 2.A.3.1.- | - | -
rxn05303_c0: Arginine symporter | H+ [extracellular space] + L-Arginine [extracellular space] <=> H+ [cytosol] + L-Arginine [cytosol] | several | - | - | -
rxn00395_c0: L-Arginine iminohydrolase | H2O + L-Arginine => NH3 + Citrulline | cytosol | 3.5.3.6 | - | -
rxn00405_c0: L-arginine carboxy-lyase (agmatine-forming) | H+ + L-Arginine => CO2 + Agmatine | cytosol | 4.1.1.19 | - | -
rxn01029_c0: Agmatine iminohydrolase | H2O + Agmatine => NH3 + N-Carbamoylputrescine | cytosol | 3.5.3.12 | - | -
rxn05306_c0: PHEt6 | H+ [extracellular space] + L-Phenylalanine [extracellular space] <=> H+ [cytosol] + L-Phenylalanine [cytosol] | several | 2.A.3.1.- | - | -
rxn05308_c0: Pantothenate reversible transport via proton symport | H+ [extracellular space] + PAN [extracellular space] <=> H+ [cytosol] + PAN [cytosol] | several | - | - | -
rxn05333_c0: (3R)-3-Hydroxybutanoyl-[acyl-carrier-protein] hydro-lyase | (R)-3-Hydroxydecanoyl-[acyl-carrier protein] <=> H2O + (2E)-Decenoyl-[acp] | cytosol | 4.2.1.59, 4.2.1.58, 4.2.1.60, 4.2.1.61 | - | -
rxn05618_c0: manganese transport in via proton antiport | 2 H+ [cytosol] + Mn2+ [extracellular space] <=> 2 H+ [extracellular space] + Mn2+ [cytosol] | several | 2.A.55.-.- | - | -
rxn05663_c0: L-tryptophan transport in via proton symport | H+ [extracellular space] + L-Tryptophan [extracellular space] <=> H+ [cytosol] + L-Tryptophan [cytosol] | several | 2.A.3.1.- | - | -
rxn05669_c0: L-valine transport in via proton symport | H+ [extracellular space] + L-Valine [extracellular space] <=> H+ [cytosol] + L-Valine [cytosol] | several | - | - | -
rxn08921_c0: magnesium (Mg+2) transport in/out via proton antiport (periplasm) | 2 H+ [cytosol] + Mg [extracellular space] <=> 2 H+ [extracellular space] + Mg [cytosol] | several | - | - | -
rxn08928_c0: murein L,D-carboxypeptidase (murein5p5p) (periplasm) | H2O + two linked disacharide pentapeptide murein units (uncrosslinked, middle of chain) <=> two linked disacharide pentapeptide and tripeptide murein units (uncrosslinked, middle of chain) + Ala-Ala | cytosol | 3.4.17.13 | - | -
rxn03164_c0: UDP-N-acetylmuramoyl-L-alanyl-D-glutamyl-meso-2,6-diaminoheptanedioate:D-alanyl-D-alanine ligase(ADP-forming) | ATP + UDP-N-acetylmuramoyl-L-alanyl-D-gamma-glutamyl-meso-2-6-diaminopimelate + Ala-Ala => H+ + ADP + Phosphate + UDP-N-acetylmuramoyl-L-alanyl-D-glutamyl-6-carboxy-L-lysyl-D-alanyl- D-alanine | cytosol | 6.3.2.10 | - | -
rxn09657_c0: Thiamine transporter | H+ [extracellular space] + Thiamin [extracellular space] <=> H+ [cytosol] + Thiamin [cytosol] | several | - | - | -
rxn01538_c0: ATP:thiamine phosphotransferase | ATP + Thiamin => H+ + ADP + Thiamine phosphate | cytosol | 2.7.1.89 | - | -
rxn00438_c0: ATP:thiamin-phosphate phosphotransferase | H+ + ATP + Thiamine phosphate => ADP + TPP | cytosol | 2.7.4.16 | - | -
rxn09680_c0: Glycoaldehydye reversible transport | Glycolaldehyde [extracellular space] <=> Glycolaldehyde [cytosol] | several | - | - | -
rxn12952_c0: Dihydroneopterin aldolase | Dihydroneopterin <=> Glycolaldehyde + 2-amino-6-(hydroxymethyl)-7,8-dihydropteridin-4-ol | cytosol | - | - | -
rxn10484_c0: diaminopimelate dehydrogenase | 2 H+ + NH3 + NADPH + tetrahydrodipicolinate <=> NADP + meso-2,6-Diaminopimelate | cytosol | - | - | -
rxn90071_c0: methylene tetrahydrofolate reductase (bifurcating) | 2 NAD + 2 Reducedferredoxins-c0 + 5-Methyltetrahydrofolate <=> 2 NADH + 5-10-Methylenetetrahydrofolate + 2 Oxidizedferredoxins-c0 | cytosol | - | - | -
rxn04464_c0: 5,10-methylenetetrahydrofolate,NADPH:dUMP C-methyltransferase | 5-10-Methylenetetrahydrofolate + dUMP + FADH2 => H+ + FAD + Tetrahydrofolate + dTMP | cytosol | 2.1.1.148 | - | -
rxn01256_c0: Chorismate pyruvatemutase | Chorismate => Prephenate | cytosol | 5.4.99.5 | - | -
rxn01000_c0: prephenate hydro-lyase (decarboxylating; phenylpyruvate-forming) | H+ + Prephenate => CO2 + H2O + Phenylpyruvate | cytosol | 4.2.1.51 | - | -
rxn01268_c0: Prephenate:NAD+ oxidoreductase(decarboxylating) | NAD + Prephenate => CO2 + NADH + p-hydroxyphenylpyruvate | cytosol | 1.3.1.12 | - | -
rxn05746_c0: Maltodextrin glucosidase (maltotriose) | H2O + Amylotriose => D-Glucose + Maltose | cytosol | 3.2.1.20 | - | -
rxn05152_c0: ATP phosphohydrolase (polar-amino-acid-importing) | H2O [cytosol] + ATP [cytosol] + L-Aspartate [extracellular space] => H+ [cytosol] + ADP [cytosol] + L-Aspartate [cytosol] + Phosphate [cytosol] | several | 3.6.3.21 | - | -
rxn00346_c0: L-aspartate 1-carboxy-lyase (beta-alanine-forming) | H+ + L-Aspartate => CO2 + beta-Alanine | cytosol | 4.1.1.11 | - | -
rxn00838_c0: IMP:L-aspartate ligase (GDP-forming) | L-Aspartate + GTP + IMP => 2 H+ + GDP + Phosphate + Adenylosuccinate | cytosol | 6.3.4.4 | - | -
rxn00132_c0: Adenosine 5'-monophosphate phosphohydrolase | H2O + AMP => Phosphate + Adenosine | cytosol | 3.1.3.5 | - | -
rxn10883_c0: ATP phosphohydrolase (polar-amino-acid-importing) | H2O [cytosol] + ATP [cytosol] + L-Serine [extracellular space] => H+ [cytosol] + ADP [cytosol] + Phosphate [cytosol] + L-Serine [cytosol] | several | 3.6.3.21 | - | -
rxn00831_c0: Inosine 5'-monophosphate phosphohydrolase | H2O + IMP => Phosphate + Inosine | cytosol | 3.1.3.5 | - | -
rxn01521_c0: 2'-Deoxyuridine 5'-monophosphate phosphohydrolase | H2O + dUMP => Phosphate + Deoxyuridine | cytosol | 3.1.3.5 | - | -
rxn05335_c0: (3R)-3-Hydroxypalmitoyl-[acyl-carrier-protein] hydro-lyase | HMA <=> H2O + (2E)-Tetradecenoyl-[acp] | cytosol | 4.2.1.59, 4.2.1.58, 4.2.1.60, 4.2.1.61 | - | -
rxn10832_c0: CoA transporter | CoA [extracellular space] <=> CoA [cytosol] | several | - | - | -
rxn01051_c0: cellotriose glucohydrolase | H2O + Cellotriose => CELB + D-Glucose | cytosol | 3.2.1.74 | - | -
rxn01228_c0: glycosyl hydrolase family 35 protein | H2O + Lactose-6-phosphate => Phosphate + LACT | cytosol | 3.2.1.23 | - | -
rxn02409_c0: beta-D-Galactosyl-1,4-beta-D-glucosylceramide galactohydrolase | H2O + LacCer => beta D-Galactose + Glucocerebroside | cytosol | 3.2.1.23 | - | -
rxn03273_c0: 3-Ketolactose galactohydrolase | H2O + 3-Ketolactose => beta-D-Glucose + 3-Keto-beta-D-galactose | cytosol | 3.2.1.23 | - | -
rxn03462_c0: Gal-beta1->3GalNAc-beta1->4Gal-beta1->4Glc-beta1->1'Cer galactohydrolase | H2O + GA1 => Galactose + GA2 | cytosol | 3.2.1.23 | - | -
rxn03486_c0: 2-hydroxymuconic semi-aldehyde (m-xylene) | H2O + 2-Hydroxy-6-oxo-hept-2,4-dienoate => H+ + Acetate + Oxopent-4-enoate | cytosol | 3.7.1.- | - | -
rxn06751_c0: glycosyl hydrolase family 35 protein | H2O + GM1 <=> Galactose + GM2 | cytosol | 3.2.1.23 | - | -
rxn11567_c0: beta-D-Galactosyl-1,4-beta-D-glucosylceramide galactohydrolase | H2O + LacCer => Galactose + Glucocerebroside | cytosol | 3.2.1.23 | - | -
rxn11612_c0: D-Galactosyl-N-acetyl-D-galactosaminyl-(N-acetylneuraminyl)-D- galactosyl-D-glucosylceramide galactohydrolase | H2O + GM1 => Galactose + GM2 | cytosol | 3.2.1.23 | - | -
rxn15402_c0: R06099 | H2O + LacCer => alpha-D-Galactose + Glucocerebroside | cytosol | 3.2.1.23 | - | -
rxn15483_c0: D-Galactosyl-N-acetyl-D-galactosaminyl-(N-acetylneuraminyl)-D- galactosyl-D-glucosylceramide galactohydrolase | H2O + GM1 => beta D-Galactose + GM2 | cytosol | 3.2.1.23 | - | -
rxn15484_c0: D-Galactosyl-N-acetyl-D-galactosaminyl-(N-acetylneuraminyl)-D- galactosyl-D-glucosylceramide galactohydrolase | H2O + GM1 => alpha-D-Galactose + GM2 | cytosol | 3.2.1.23 | - | -
rxn15513_c0: Gal-beta1->3GalNAc-beta1->4Gal-beta1->4Glc-beta1->1'Cer galactohydrolase | H2O + GA1 => beta D-Galactose + GA2 | cytosol | 3.2.1.23 | - | -
rxn15514_c0: Gal-beta1->3GalNAc-beta1->4Gal-beta1->4Glc-beta1->1'Cer galactohydrolase | H2O + GA1 => alpha-D-Galactose + GA2 | cytosol | 3.2.1.23 | - | -
rxn15520_c0: 1,4-beta-D-Glucan glucohydrolase | H2O + Celloheptaose => beta-D-Glucose + Cellohexaose | cytosol | 3.2.1.74 | - | -
rxn03488_c0: 1,4-beta-D-Glucan glucohydrolase | H2O + Cellohexaose => D-Glucose + Cellopentaose | cytosol | 3.2.1.74 | - | -
rxn02696_c0: 1,4-beta-D-Glucan glucohydrolase | H2O + Cellopentaose => D-Glucose + Cellotetraose | cytosol | 3.2.1.74 | - | -
rxn15521_c0: 1,4-beta-D-Glucan glucohydrolase | H2O + Celloheptaose => ALPHA-D-GLUCOSE + Cellohexaose | cytosol | 3.2.1.74 | - | -
rxn90110_c0: Exo-cellulase | H2O + 4 Cellulose => Cellotetraose | extracellular space | - | - | -
rxn05150_c0: zinc transport via ABC system | H2O [cytosol] + ATP [cytosol] + Zn2+ [extracellular space] => H+ [cytosol] + ADP [cytosol] + Phosphate [cytosol] + Zn2+ [cytosol] | several | 3.A.1.15.-, 7.2.2.s | k141_88287_3381_1126 | -
rxn09388_c0: Zn2+-exporting ATPase | H2O [cytosol] + ATP [cytosol] + Zn2+ [cytosol] => H+ [cytosol] + ADP [cytosol] + Phosphate [cytosol] + Zn2+ [extracellular space] | several | 3.6.3.5, 7.2.2.j | k141_88287_3381_1126 | -
rxn09389_c0: zinc (Zn+2) transport out via proton antiport (periplasm) | Zn2+ [cytosol] + 2 H+ [extracellular space] <=> 2 H+ [cytosol] + Zn2+ [extracellular space] | several | - | - | -
rxn05166_c0: Cobalt-ABC transport | H2O [cytosol] + ATP [cytosol] + Co2+ [extracellular space] => H+ [cytosol] + ADP [cytosol] + Phosphate [cytosol] + Co2+ [cytosol] | several | - | k141_88287_3378_1117 | -
rxn08239_c0: Cobalt (Co+2) ABC transporter (periplasm) | H2O [cytosol] + ATP [cytosol] + Co2+ [cytosol] => H+ [cytosol] + ADP [cytosol] + Phosphate [cytosol] + Co2+ [extracellular space] | several | - | k141_88287_3378_1117 | -
rxn08240_c0: cobalt (Co+2) transport out via proton antiport (periplasm) | Co2+ [cytosol] + 2 H+ [extracellular space] <=> 2 H+ [cytosol] + Co2+ [extracellular space] | several | - | - | -
rxn05174_c0: nickel transport via ABC system | H2O [cytosol] + ATP [cytosol] + Ni2+ [extracellular space] => H+ [cytosol] + ADP [cytosol] + Phosphate [cytosol] + Ni2+ [cytosol] | several | 3.6.3.24, 7.2.2.i | k141_33062_399_1142 or k141_88287_3378_1117 | -
rxn08989_c0: Nickle (Ni+2) ABC transporter (periplasm) | H2O [cytosol] + ATP [cytosol] + Ni2+ [cytosol] => H+ [cytosol] + ADP [cytosol] + Phosphate [cytosol] + Ni2+ [extracellular space] | several | - | k141_33062_399_1142 or k141_88287_3378_1117 | -
rxn05216_c0: Na+ Glutamine symporter | Na+ [extracellular space] + L-Glutamine [extracellular space] <=> L-Glutamine [cytosol] + Na+ [cytosol] | several | - | k141_63975_2157_3542 | -
rxn09678_c0: L-glutamine reversible transport via proton symport | H+ [extracellular space] + L-Glutamine [extracellular space] <=> H+ [cytosol] + L-Glutamine [cytosol] | several | - | k141_63975_2157_3542 | -
rxn13301_c0: L-glutamine transport in via proton antiport (vacuolar) | L-Glutamine [cytosol] + H+ [extracellular space] => H+ [cytosol] + L-Glutamine [extracellular space] | several | - | k141_63975_2157_3542 | -
rxn11101_c0: rxn11101 | H2O [cytosol] + ATP [cytosol] + L-Glutamine [extracellular space] => H+ [cytosol] + ADP [cytosol] + L-Glutamine [cytosol] + Phosphate [cytosol] | several | 3.6.3.21, 7.4.2.1 | k141_63975_2157_3542 | -
rxn05508_c0: L-asparagine transport in via proton symport | H+ [extracellular space] + L-Asparagine [extracellular space] <=> H+ [cytosol] + L-Asparagine [cytosol] | several | - | k141_63975_2157_3542 | -
rxn13229_c0: L-asparagine transport in via proton antiport (vacuolar) | L-Asparagine [cytosol] + H+ [extracellular space] => H+ [cytosol] + L-Asparagine [extracellular space] | several | - | k141_63975_2157_3542 | -
rxn05513_c0: calcium efflux  via ABC system | H2O [cytosol] + ATP [cytosol] + Ca2+ [cytosol] => H+ [cytosol] + ADP [cytosol] + Phosphate [cytosol] + Ca2+ [extracellular space] | several | 3.6.3.-, 3.6.3.8, 7.2.2.h | k141_88287_3378_1117 | -
rxn10447_c0: calcium transport via ABC system | H2O [cytosol] + ATP [cytosol] + Ca2+ [extracellular space] => H+ [cytosol] + ADP [cytosol] + Phosphate [cytosol] + Ca2+ [cytosol] | several | 3.6.3.- | k141_88287_3378_1117 | -
rxn05516_c0: Cadmium-translocating P-type ATPase | H2O [cytosol] + ATP [cytosol] + Cd2+ [cytosol] => H+ [cytosol] + ADP [cytosol] + Phosphate [cytosol] + Cd2+ [extracellular space] | several | 3.6.3.3, 3.6.3.46, 3.A.3.-.- | k141_88287_3378_1117 | -
rxn10453_c0: cadmium transport in via ABC system | H2O [cytosol] + ATP [cytosol] + Cd2+ [extracellular space] => H+ [cytosol] + ADP [cytosol] + Phosphate [cytosol] + Cd2+ [cytosol] | several | - | k141_88287_3378_1117 | -
rxn05528_c0: Copper-transporting ATPase | H2O [cytosol] + ATP [cytosol] + Cu2+ [cytosol] => H+ [cytosol] + ADP [cytosol] + Phosphate [cytosol] + Cu2+ [extracellular space] | several | 3.6.3.-, 3.6.3.4, 3.A.3.-.- | k141_88287_3384_1141 | -
rxn10481_c0: Copper transport via ABC system | H2O [cytosol] + ATP [cytosol] + Cu2+ [extracellular space] => H+ [cytosol] + ADP [cytosol] + Phosphate [cytosol] + Cu2+ [cytosol] | several | - | k141_88287_3384_1141 | -